One subsystem of SRR9219937.asm1 (Gibbons-Lab/2021_microbiome_course_data), a genome-scale metabolic model of an organism or community that the file does not name: 88 reactions and 27 genes.
The model file names no subsystems; reactions are grouped by the subsystem or pathway that their identifiers have in BiGG, VMH, KEGG or MetaCyc, so a group may be only a fragment of its pathway.

1. 1,4-alpha-D-glucan transport via diffusion (extracellular to periplasm) irreversible, EC 2.4.1.161
   1,4-alpha-D-glucan [extracellular space] => 1,4-alpha-D-glucan [periplasm]
   Genes: k141_216_90

2. 2 5 diketo D gluconate transport via diffusion  extracellular to periplasm
   2,5-diketo-D-gluconate [extracellular space] <=> 2,5-diketo-D-gluconate [periplasm]

3. 3-methylbutanoic acid transport via diffusion (extracellular to periplasm)
   3-Methylbutanoic acid [extracellular space] <=> 3-Methylbutanoic acid [periplasm]

4. 3OXOADPt LPAREN ex RPAREN
   3-Oxoadipate [extracellular space] <=> 3-Oxoadipate [periplasm]

5. P-aminobenzoyl glutamate transport via diffusion (extracellular to periplasm)
   4-aminobenzoyl-glutamate [extracellular space] <=> 4-aminobenzoyl-glutamate [periplasm]
   Genes: k141_118_116 or k141_207_7 or k141_213_17 or k141_38_112

6. 6 acetylthiohexanoic acid transport via diffusion  extracellular to periplasm
   6 acetylthiohexanoic acid [extracellular space] => 6 acetylthiohexanoic acid [periplasm]

7. N-acetylneuraminate transport via diffusion (extracellular to periplasm)
   N-Acetylneuraminate [extracellular space] <=> N-Acetylneuraminate [periplasm]
   Genes: k141_118_116 or k141_38_112 or k141_39_5

8. Adenosine transport via diffusion (extracellular to periplasm)
   Adenosine [extracellular space] <=> Adenosine [periplasm]
   Genes: k141_59_86

9. Ai2 transport, outer membrane
   (2R,4S)-2-methyl-2,3,3,4-tetrahydroxytetrahydrofuran [extracellular space] <=> (2R,4S)-2-methyl-2,3,3,4-tetrahydroxytetrahydrofuran [periplasm]
   Genes: k141_118_116 or k141_207_7 or k141_213_17 or k141_38_112

10. L Alaninylhistidine transport via diffusion  extracellular to periplasm
   L alaninylhistidine [extracellular space] <=> L alaninylhistidine [periplasm]

11. L Alaninylleucine transport via diffusion  extracellular to periplasm
   L alaninylleucine [extracellular space] <=> L alaninylleucine [periplasm]

12. L Alaninylthreonine transport via diffusion  extracellular to periplasm
   L alaninylthreonine [extracellular space] <=> L alaninylthreonine [periplasm]

13. L Alaninyltryptophan transport via diffusion  extracellular to periplasm
   L alaninyltryptophan [extracellular space] <=> L alaninyltryptophan [periplasm]

14. Ampicilin transport  extracellular
   Ampicillin [extracellular space] <=> Ampicillin [periplasm]

15. Arsenate transporter (extracellular to periplasm)
   Arsenate [extracellular space] <=> Arsenate [periplasm]

16. Benzoate transport via diffusion (extracellular to periplasm)
   Benzoate [extracellular space] <=> Benzoate [periplasm]

17. L Carnosine transport via diffusion  extracellular to periplasm
   L-Carnosine [extracellular space] <=> L-Carnosine [periplasm]

18. Chloramphenicol transport via TolC system
   Chloramphenicol [periplasm] + H+ [periplasm] => Chloramphenicol [extracellular space] + H+ [cytosol]
   Genes: (k141_141_121 and k141_141_122 and k141_141_123) or (k141_156_106 and k141_23_44 and k141_59_35) or (k141_156_106 and k141_59_35 and k141_59_36) or (k141_41_44 and k141_59_35 and k141_59_36)

19. Co transport via diffusion (extracellular to periplasm)
   Carbon monoxide [extracellular space] <=> Carbon monoxide [periplasm]
   Genes: none (spontaneous)

20. Coprogen transport via ton system (extracellular)
   Coprogen [extracellular space] + H+ [periplasm] => Coprogen [periplasm] + H+ [cytosol]
   Genes: (k141_135_41 and k141_156_67 and k141_156_68) or (k141_135_41 and k141_156_67 and k141_156_68 and k141_84_39)

21. Creatine transport via diffusion  extracellular to periplasm
   Creatine cytosol [extracellular space] <=> Creatine cytosol [periplasm]

22. Cupper transport via ton system  extracellular
   Copper [extracellular space] + H+ [periplasm] => Copper [periplasm] + H+ [cytosol]
   Genes: k141_156_67 and k141_156_68

23. Deoxyadenosine transport via diffusion (extracellular to periplasm)
   Deoxyadenosine [extracellular space] <=> Deoxyadenosine [periplasm]
   Genes: k141_59_86

24. Deoxycytidine transport via diffusion (extracellular to periplasm)
   Deoxycytidine [extracellular space] <=> Deoxycytidine [periplasm]
   Genes: k141_59_86

25. Fatty acid (dodecanoate) transport via facilitated irreversible diffusion (extracellular to periplasm)
   Dodecanoate (n-C12:0) [extracellular space] => Dodecanoate (n-C12:0) [periplasm]
   Genes: k141_176_33

26. D ornithine transport via diffusion  extracellular to periplasm
   D-Ornithine [extracellular space] <=> D-Ornithine [periplasm]

27. Doxorubicin transport via TolC system
   Doxorubicin [periplasm] + H+ [periplasm] => Doxorubicin [extracellular space] + H+ [cytosol]
   Genes: (k141_156_106 and k141_23_44 and k141_59_35) or (k141_156_106 and k141_59_35 and k141_59_36)

28. Deoxyuridine transport via diffusion (extracellular to periplasm)
   Deoxyuridine [extracellular space] <=> Deoxyuridine [periplasm]
   Genes: k141_59_86

29. D valine transport via diffusion  extracellular to periplasm
   D Valine [extracellular space] <=> D Valine [periplasm]

30. FAD transport, outer membrane
   FAD [periplasm] <=> FAD [extracellular space]
   Genes: k141_118_116 or k141_207_7 or k141_213_17 or k141_38_112

31. Ferric-dicitrate transport via ton system (extracellular)
   Fe(III)dicitrate [extracellular space] + H+ [periplasm] => Fe(III)dicitrate [periplasm] + H+ [cytosol]
   Genes: (k141_143_8 and k141_156_67 and k141_156_68) or (k141_135_41 and k141_143_8 and k141_156_67 and k141_156_68) or (k141_135_41 and k141_156_67 and k141_156_68 and k141_1_116)

32. Ferric 2,3-dihydroxybenzoylserine transport via ton system (extracellular)
   Ferric 2,3-dihydroxybenzoylserine [extracellular space] + H+ [periplasm] => Ferric 2,3-dihydroxybenzoylserine [periplasm] + H+ [cytosol]
   Genes: (k141_135_41 and k141_156_67 and k141_156_68) or (k141_112_56 and k141_135_41 and k141_156_67 and k141_156_68) or (k141_118_57 and k141_135_41 and k141_156_67 and k141_156_68) or (k141_135_41 and k141_156_67 and k141_156_68 and k141_16_34)

33. Fe(III)hydroxamine transport via ton system (extracellular)
   Fe(III)hydroxamate [extracellular space] + H+ [periplasm] => Fe(III)hydroxamate [periplasm] + H+ [cytosol]
   Genes: (k141_135_41 and k141_156_67 and k141_156_68) or (k141_135_41 and k141_156_67 and k141_156_68 and k141_196_213)

34. Fe-enterobactin transport via ton system (extracellular)
   Fe-enterobactin [extracellular space] + H+ [periplasm] => Fe-enterobactin [periplasm] + H+ [cytosol]
   Genes: (k141_135_41 and k141_156_67 and k141_156_68) or (k141_156_67 and k141_156_68 and k141_18_2) or (k141_135_41 and k141_156_67 and k141_156_68 and k141_18_2)

35. Ferroxamine transport via ton system (extracellular)
   Generic ferrioxamine-Fe-III [extracellular space] + H+ [periplasm] => Generic ferrioxamine-Fe-III [periplasm] + H+ [cytosol]
   Genes: (k141_135_41 and k141_156_67 and k141_156_68) or (k141_156_67 and k141_156_68 and k141_196_213) or (k141_135_41 and k141_156_67 and k141_156_68 and k141_196_213)

36. FMN transport, outer membrane
   FMN C17H19N4O9P [periplasm] <=> FMN C17H19N4O9P [extracellular space]
   Genes: k141_118_116 or k141_207_7 or k141_213_17 or k141_38_112

37. Fusidic acid transport via TolC system
   Fusidic acid [periplasm] + H+ [periplasm] => Fusidic acid [extracellular space] + H+ [cytosol]
   Genes: (k141_156_106 and k141_23_44 and k141_59_35) or (k141_156_106 and k141_59_35 and k141_59_36)

38. L Glycinylglutamine transport via diffusion  extracellular to periplasm
   L glycinylglutamine [extracellular space] <=> L glycinylglutamine [periplasm]

39. L Histidinylglycine transport via diffusion  extracellular to periplasm
   L glycinylglutamate [extracellular space] <=> L glycinylglutamate [periplasm]

40. L Glycinylglycine transport via diffusion  extracellular to periplasm
   Glycylglycine [extracellular space] <=> Glycylglycine [periplasm]

41. L Glycinylmethionine transport via diffusion  extracellular to periplasm
   L Glycinylmethionine [extracellular space] <=> L Glycinylmethionine [periplasm]

42. L GlyPhe transport via diffusion  extracellular to periplasm
   Glycylphenylalanine [extracellular space] <=> Glycylphenylalanine [periplasm]

43. L Glycinylserine transport via diffusion  extracellular to periplasm
   L glycinylserine [extracellular space] <=> L glycinylserine [periplasm]

44. Guanine transport via diffusion (extracellular to periplasm)
   Guanine [extracellular space] <=> Guanine [periplasm]
   Genes: k141_59_86

45. S 3 Hydroxyacetylthio acid transport diffusion C40  extracellularperiplasm
   3 Hydroxy 4 acetylthiobutanoic acid [periplasm] <=> 3 Hydroxy 4 acetylthiobutanoic acid [extracellular space]

46. Hexadecanoate transport via facilitated irreversible diffusion (extracellular to periplasm)
   Hexadecanoate (n-C16:0) [extracellular space] => Hexadecanoate (n-C16:0) [periplasm]
   Genes: k141_176_33

47. Hexadecenoate transport via facilitated irreversible diffusion (extracellular to periplasm)
   Hexadecenoate (n-C16:1) [extracellular space] => Hexadecenoate (n-C16:1) [periplasm]
   Genes: k141_176_33

48. L Histidinylglycine transport via diffusion  extracellular to periplasm
   L histidinylglycine [extracellular space] <=> L histidinylglycine [periplasm]

49. L Histidinylhistidine transport via diffusion  extracellular to periplasm
   L histidinylhistidine [extracellular space] <=> L histidinylhistidine [periplasm]

50. 4-hydroxyphenylacetate transport via diffusion (extracellular to periplasm)
   4-Hydroxyphenylacetate [extracellular space] <=> 4-Hydroxyphenylacetate [periplasm]
   Genes: k141_118_116 or k141_207_7 or k141_213_17 or k141_38_112

51. Heptanoate transport via diffusion  extracellular to periplasm
   Heptanoate [extracellular space] => Heptanoate [periplasm]

52. Indole 3 acetate transport  exterior
   Indole 3 acetate [periplasm] <=> Indole 3 acetate [extracellular space]

53. Inosine transport via diffusion (extracellular to periplasm)
   Inosine [extracellular space] <=> Inosine [periplasm]
   Genes: k141_59_86

54. Leucylleucine transport via diffusion  extracellular to periplasm
   Leucylleucine [extracellular space] <=> Leucylleucine [periplasm]

55. Linoleic acid  n C182  transport periplasm
   Linoleic acid (all cis C18:2) n-6 [extracellular space] => Linoleic acid (all cis C18:2) n-6 [periplasm]

56. Maltohexaose transport via diffusion (extracellular to periplasm) irreversible
   Maltohexaose [extracellular space] => Maltohexaose [periplasm]
   Genes: k141_216_90

57. MaltopentaoseMaltotriose transport via diffusion (extracellular to periplasm) irreversible
   Maltopentaose [extracellular space] => Maltopentaose [periplasm]
   Genes: k141_216_90

58. Maltotriose transport via diffusion (extracellular to periplasm) irreversible
   Maltotriose [extracellular space] => Maltotriose [periplasm]
   Genes: k141_216_90

59. MaltotetraoseMaltotriose transport via diffusion (extracellular to periplasm) irreversible
   Maltotetraose [extracellular space] => Maltotetraose [periplasm]
   Genes: k141_216_90

60. MaltoseMaltotriose transport via diffusion (extracellular to periplasm) irreversible
   Maltose [extracellular space] => Maltose [periplasm]
   Genes: k141_216_90

61. 1-O-methyl-Beta-D-glucuronate via diffusion (extracellular)
   1-O-methyl-Beta-D-glucuronate [extracellular space] <=> 1-O-methyl-Beta-D-glucuronate [periplasm]
   Genes: k141_118_116 or k141_207_7 or k141_213_17 or k141_38_112

62. Myo-inositol phosphate transport via diffusion (extracellular to periplasm)
   Myo-Inositol hexakisphosphate [extracellular space] => Myo-Inositol hexakisphosphate [periplasm]

63. M xylene  outer membrane porin transport
   M-Xylene [extracellular space] <=> M-Xylene [periplasm]

64. Nonanoate transport via diffusion  extracellular to periplasm
   Nonanoate [extracellular space] => Nonanoate [periplasm]

65. Octadecanoate transport via facilitated irreversible diffusion (extracellular to periplasm)
   Octadecanoate (n-C18:0) [extracellular space] => Octadecanoate (n-C18:0) [periplasm]
   Genes: k141_176_33

66. Octadecenoate (n-C18:1) transport via facilitated irreversible diffusion (extracellular to periplasm)
   Octadecenoate (n-C18:1) [extracellular space] => Octadecenoate (n-C18:1) [periplasm]
   Genes: k141_176_33

67. Phenylethanol transport difusion
   Phenylethyl alcohol [extracellular space] <=> Phenylethyl alcohol [periplasm]

68. Pentasulfonate transport via diffusion  extracellular to periplasm
   Pentanesulfonate [extracellular space] <=> Pentanesulfonate [periplasm]

69. 1  Phenyldecanoic acid transport via diffusion  extracellular to periplasm
   10 Phenyldecanoic acid [extracellular space] => 10 Phenyldecanoic acid [periplasm]

70. 7 Phenylheptanoic acid transport via diffusion  extracellular to periplasm
   7 Phenylheptanoic acid [extracellular space] => 7 Phenylheptanoic acid [periplasm]

71. 6 Phenylhexanoic transport via diffusion  extracellular to periplasm
   6 Phenylhexanoic acid [extracellular space] => 6 Phenylhexanoic acid [periplasm]

72. Heme ton dependend transport system  extracellular to periplasm
   H+ [periplasm] + Protoheme [extracellular space] => H+ [cytosol] + Protoheme [periplasm]
   Genes: k141_156_67 and k141_156_68 and k141_18_2

73. 9 Phenylnonanoic acid transport via diffusion  extracellular to periplasm
   9 Phenylnonanoic acid [extracellular space] => 9 Phenylnonanoic acid [periplasm]

74. 8 Phenyloctanoic acid transport via diffusion  extracellular to periplasm
   8 Phenyloctanoic acid [extracellular space] => 8 Phenyloctanoic acid [periplasm]

75. 5 Phenylvaleric acid transport via diffusion  extracellular to periplasm
   5 phenylvaleric acid [extracellular space] => 5 phenylvaleric acid [periplasm]

76. Pentanoate transport via diffusion (extracellular to periplasm)
   Pentanoate [extracellular space] <=> Pentanoate [periplasm]

77. 6E  Octadec 6 enoic acid transport via facilitated irreversible diffusion  extracellular to periplasm
   Petroselaidic acid [extracellular space] => Petroselaidic acid [periplasm]

78. P xylene  outer membrane porin transport
   P-methyltoluene [extracellular space] <=> P-methyltoluene [periplasm]

79. Salmochelin S4 Fe III transport via ton system extracellular
   H+ [periplasm] + Salmochelin-S4-Fe-III [extracellular space] => H+ [cytosol] + Salmochelin-S4-Fe-III [periplasm]
   Genes: (k141_118_57 and k141_135_41 and k141_156_67 and k141_156_68) or (k141_135_41 and k141_156_67 and k141_156_68 and k141_18_2)

80. Siroheme ton dependend transport system  extracellular to periplasm
   H+ [periplasm] + Siroheme [extracellular space] => H+ [cytosol] + Siroheme [periplasm]
   Genes: k141_156_67 and k141_156_68 and k141_18_2

81. Trinitrotoluene transport via diffusion  extracellular to periplasm  irreversible
   2 4 6 Trinitrotoluene [extracellular space] => 2 4 6 Trinitrotoluene [periplasm]

82. Tetradecanoate transport via facilitated irreversible diffusion (extracellular to periplasm)
   Tetradecanoate (n-C14:0) [extracellular space] => Tetradecanoate (n-C14:0) [periplasm]
   Genes: k141_176_33

83. Tetradecenoate transport via facilitated irreversible diffusion (extracellular to periplasm)
   Tetradecenoate (n-C14:1) [extracellular space] => Tetradecenoate (n-C14:1) [periplasm]
   Genes: k141_176_33

84. Tetracycline transport via TolC system
   H+ [periplasm] + Tetracycline [periplasm] => H+ [cytosol] + Tetracycline [extracellular space]
   Genes: (k141_141_121 and k141_141_122 and k141_141_123) or (k141_156_106 and k141_23_44 and k141_59_35) or (k141_156_106 and k141_59_35 and k141_59_36) or (k141_41_44 and k141_59_35 and k141_59_36)

85. Uridine transport via diffusion (extracellular to periplasm)
   Uridine [extracellular space] <=> Uridine [periplasm]
   Genes: k141_59_86

86. Vacenic acid  transport via  extracellular to periplasm
   Vaccenic acid [extracellular space] => Vaccenic acid [periplasm]

87. Novobiocin transport via diffusion (extracellular to periplasm)
   Novobiocin [extracellular space] <=> Novobiocin [periplasm]
   Genes: none (spontaneous)

88. Novobiocin transport via TolC system
   H+ [periplasm] + Novobiocin [periplasm] => H+ [cytosol] + Novobiocin [extracellular space]
   Genes: (k141_156_106 and k141_23_44 and k141_59_35) or (k141_156_106 and k141_59_35 and k141_59_36)

Subsystem: Transport, Outer Membrane